One subsystem of 61171.0 (lanl/friendlyNets), a genome-scale metabolic model of Holdemania filiformis: 7 reactions and 36 genes.
The model file names no subsystems; reactions are grouped by the subsystem or pathway that their identifiers have in BiGG, VMH, KEGG or MetaCyc, so a group may be only a fragment of its pathway.

reaction | equation | compartment | EC | gene rule | PMID
ATP:D-tagatose-6-phosphate 1-phosphotransferase | D-Tagatose 6-phosphate + ATP → D-Tagatose 1,6-biphosphate + ADP + H+ | cytosol | 2.7.1.11, 2.7.1.144, 2.7.1.56 | WP_006059031.1 | -
UDPglucose 4-epimerase | UDP-glucose ⇌ UDP-galactose | cytosol | 5.1.3.2 | WP_256173865.1 or WP_006059929.1 | -
UDP-D-galactopyranose furanomutase | UDP-galactose ⇌ UDP-D-galacto-1,4-furanose | cytosol | 5.4.99.9 | WP_006059927.1 | -
sucrose glucohydrolase | Sucrose + H2O → D-Glucose + D-Fructose | cytosol | 3.2.1.10, 3.2.1.20, 3.2.1.48 | WP_270190722.1 | -
Protein-N(pai)-phosphohistidine:sugar N(pai)-phosphotransferase | Dulcose + Protein N-pros-phosphohistidine ⇌ Galactitol 1-phosphate + Protein histidine | cytosol | 2.7.1.69 | WP_270190256.1 or WP_270191762.1 or WP_117893889.1 or WP_270190285.1 or WP_006057713.1 or WP_270191883.1 or WP_270192095.1 or WP_006057365.1 or WP_270191473.1 or WP_050766896.1 or WP_006058758.1 or WP_270190565.1 or WP_117895090.1 or WP_270190838.1 or WP_006057349.1 or WP_270191346.1 or WP_006058689.1 or WP_006058439.1 or WP_006057490.1 or WP_270192096.1 or WP_270191884.1 or WP_006058051.1 or WP_270192047.1 or WP_270190257.1 or WP_270191190.1 | -
N-Acetyl-D-galactosamine 6-phosphate amidohydrolase | N-Acetyl-D-galactosamine 6-phosphate + H2O ⇌ D-Galactosamine 6-phosphate + Acetate | cytosol | 3.5.1.25 | WP_006059817.1 or WP_006058158.1 or WP_270189991.1 or WP_270191951.1 or WP_117894557.1 | -
ATP:D-galactose 1-phosphotransferase | ATP + Galactose → D-Galactose 1-phosphate + ADP + H+ | cytosol | 2.7.1.6 | WP_270191773.1 | -

Genes: WP_006059031.1, WP_256173865.1, WP_006059929.1, WP_270190722.1, WP_006059927.1, WP_270190256.1, WP_270191762.1, WP_117893889.1, WP_270190285.1, WP_006057713.1, WP_270191883.1, WP_270192095.1, WP_006057365.1, WP_270191473.1, WP_050766896.1, WP_006058758.1, WP_270190565.1, WP_117895090.1, WP_270190838.1, WP_006057349.1, WP_270191346.1, WP_006058689.1, WP_006058439.1, WP_006057490.1, WP_270192096.1, WP_270191884.1, WP_006058051.1, WP_270192047.1, WP_270190257.1, WP_270191190.1, WP_006059817.1, WP_006058158.1, WP_270189991.1, WP_270191951.1, WP_117894557.1, WP_270191773.1

Subsystem: Galactose metabolism